One subsystem of test (TRON-Bioinformatics/nf-core-test-datasets), a genome-scale metabolic model of an organism or community that the file does not name: 3 reactions and 1 gene.
The model file names no subsystems; reactions are grouped by the subsystem or pathway that their identifiers have in BiGG, VMH, KEGG or MetaCyc, so a group may be only a fragment of its pathway.

- H+ [extracellular space] + Acetate [extracellular space] <=> H+ [cytosol] + Acetate [cytosol]. acetate reversible transport via proton symport (EC 2.A.1.13.-), encoded by WP_014895106.1.
- H+ [extracellular space] + L-Alanine [extracellular space] <=> H+ [cytosol] + L-Alanine [cytosol]. L-alanine transport in via proton symport, no gene assigned.
- H+ [extracellular space] + L-Threonine [cytosol] => H+ [cytosol] + L-Threonine [extracellular space]. L-threonine efflux transport via proton antiport (periplasm), no gene assigned.

Subsystem: Transport, Inner Membrane